One subsystem of AGORA2 Enterococcus faecalis T18, a genome-scale metabolic model of Enterococcus faecalis T18, version 2.01: 3 reactions and 3 genes.

1. Superoxide Dismutase, EC 1.15.1.1
   2 H+ + 2 superoxide → Hydrogen peroxide + O2  (cytosol)
   Genes: WMY_RS05260
   KEGG R00275; MetaNetX MNXR104498

2. hydrogen peroxide reductase (thioredoxin), EC 1.11.1.7
   Hydrogen peroxide + Reduced thioredoxin → 2 H2O + Oxidized thioredoxin  (cytosol)
   Genes: WMY_RS09485
   MetaNetX MNXR84323

3. Hydrogen-Peroxide:Hydrogen-Peroxide Oxidoreductase Ec:1.11.1.6
   2 Hydrogen peroxide → 2 H2O + O2  (cytosol)
   Genes: WMY_RS10085
   MetaNetX MNXR1045

Subsystem: ROS detoxification